Pentose and glucuronate interconversions in Curtobacterium flaccumfaciens UCD-AKU
Subsystem of AGORA 1.03 Curtobacterium flaccumfaciens UCD-AKU, a genome-scale metabolic model of Curtobacterium flaccumfaciens UCD-AKU. It holds 12 reactions and 18 genes.

- L-arabinitol + NADP+ <-> L-arabinose + H+ + NADPH in the cytosol. L-arabinitol:NADP oxidoreductase, encoded by g.31863.CDS.2836 or g.31863.CDS.3007 or g.31863.CDS.910 or g.31863.CDS.2567 or g.31863.CDS.350.
- L-arabinose <-> L-Ribulose in the cytosol. L-arabinose isomerase (EC 5.3.1.4, 5.3.1.5), encoded by g.31863.CDS.1394 or g.31863.CDS.1231.
- D-ribose <-> D-ribulose in the cytosol. D ribose aldose ketose isomerase, encoded by g.31863.CDS.2607.
- D-ribulose -> D-Arabinose in the cytosol. Ribulose isomerase, irreversible, encoded by unknown gene.
- D-glucuronate <-> D-Fructuronate in the cytosol. glucuronate isomerase (D-glucuronate) (EC 5.3.1.12), encoded by g.31863.CDS.2702.
- D-Mannonate + NAD+ <-> D-Fructuronate + H+ + NADH in the cytosol. Mannonate oxidoreductase (EC 1.1.1.57), encoded by g.31863.CDS.2301.
- D-Galacturonate <-> D-Tagaturonate in the cytosol. glucuronate isomerase (D-galacturonate) (EC 5.3.1.12), encoded by g.31863.CDS.2702.
- L-Ribulose 5-phosphate <-> L-Xylulose 5-phosphate in the cytosol. L-ribulose-5-phosphate 3-epimerase, encoded by 1292022.3.peg.113.
- L-Ribulose 5-phosphate <-> D-xylulose 5-phosphate(2-) in the cytosol. L-ribulose-phosphate 4-epimerase (EC 5.1.3.4), encoded by g.31863.CDS.1781.
- L-Xylulose 1-phosphate -> Dihydroxyacetone phosphate + glycolaldehyde in the cytosol. Rhamnulose-1-phosphate aldolase (xylulose-1-phosphate), encoded by g.31863.CDS.124.
- H2O + 2 NAD+ + UDPglucose <-> 3 H+ + 2 NADH + UDP-D-glucuronate in the cytosol. UDPglucoseNAD+ oxidoreductase, encoded by g.31863.CDS.1262 or g.31863.CDS.2520.
- aldehydo-D-xylose <-> D-xylulose in the cytosol. xylose isomerase (EC 5.3.1.5), encoded by g.31863.CDS.2172 or (g.31863.CDS.421 or g.31863.CDS.861).